Reactions with no subsystem in Streptococcus parasanguinis ATCC 15912 (part 1 of 2)
Subsystem of KBase model GCF_000164675.2, a genome-scale metabolic model of Streptococcus parasanguinis ATCC 15912. It holds 223 reactions and 158 genes.

- NAD + (S,S)-2,3-Butanediol <-> NADH + H+ + (S)-Acetoin in the cytosol. (S,S)-Butane-2,3-diol:NAD+ oxidoreductase, encoded by HMPREF0833_RS05360.
- CoA + Myristoyl-ACP <-> Myristoyl-CoA + ACP in the cytosol. [Acyl-carrier-protein] acetyltransferase, encoded by fabD [HMPREF0833_RS09770].
- Glycerol-3-phosphate + Myristoyl-CoA -> CoA + 1-tetradecanoyl-sn-glycerol 3-phosphate in the cytosol. myristoyl-glycerol-3-phosphate O-acyltransferase (EC 2.3.1.15), encoded by plsY [HMPREF0833_RS02190] and plsX [HMPREF0833_RS07470].
- H+ + Myristoyl-CoA + 1-tetradecanoyl-sn-glycerol 3-phosphate -> CoA + 1,2-ditetradecanoyl-sn-glycerol 3-phosphate in the cytosol. myristoyl-1-acylglycerol-3-phosphate O-acyltransferase (EC 2.3.1.51), encoded by HMPREF0833_RS00905.
- CoA + H+ + Octodecanoyl-ACP <-> strcoa + ACP in the cytosol. stearyl-ACP:[acyl-carrier-protein] transferase (EC 2.3.1.3), encoded by fabD [HMPREF0833_RS09770].
- H+ + strcoa + 1-octadecanoyl-sn-glycerol 3-phosphate -> CoA + 1,2-dioctadecanoyl-sn-glycerol 3-phosphate in the cytosol. stearoyl-1-acylglycerol-3-phosphate O-acyltransferase (EC 2.3.1.51), encoded by HMPREF0833_RS00905.
- CoA + 2 H+ + 13-methyl-tetra-decanoyl-ACP <-> fa3coa + ACP in the cytosol. 13-methyl-tetra-decanoyl-ACP:[acyl-carrier-protein] transferase (EC 2.3.1.0), encoded by fabD [HMPREF0833_RS09770].
- Glycerol-3-phosphate + fa3coa -> CoA + 1-isopentadecanoyl-sn-glycerol 3-phosphate in the cytosol. isopentadecanoyl-glycerol-3-phosphate O-acyltransferase (EC 2.3.1.15), encoded by plsY [HMPREF0833_RS02190] and plsX [HMPREF0833_RS07470].
- fa3coa + 1-isopentadecanoyl-sn-glycerol 3-phosphate -> CoA + H+ + 1,2-diisopentadecanoyl-sn-glycerol 3-phosphate in the cytosol. isopentadecanoyl-1-acylglycerol-3-phosphate O-acyltransferase (EC 2.3.1.51), encoded by HMPREF0833_RS00905.
- ATP + 1,2-Diisopentadecanoyl-sn-glycerol <-> ADP + 1,2-diisopentadecanoyl-sn-glycerol 3-phosphate in the cytosol. isopentadecanoyl-Diacylglycerol kinase (EC 2.7.1.107), encoded by HMPREF0833_RS04575.
- CTP + 1,2-diisopentadecanoyl-sn-glycerol 3-phosphate <-> PPi + H+ + CDP-1,2-diisopentadecanoylglycerol in the cytosol. isopentadecanoyl-phosphatidate cytidylyltransferase (EC 2.7.7.41), encoded by HMPREF0833_RS08780.
- Glycerol-3-phosphate + CDP-1,2-diisopentadecanoylglycerol <-> CMP + Diisopentadecanoylphosphatidylglycerophosphate in the cytosol. isopentadecanoyl-CDPdiacylglycerol:sn-glycerol-3-phosphate 3-phosphatidyltransferase (EC 2.7.8.5), encoded by pgsA [HMPREF0833_RS07150].
- H2O + Diisopentadecanoylphosphatidylglycerophosphate -> Phosphate + H+ + Diisopentadecanoylphosphatidylglycerol in the cytosol. isopentadecanoyl-Phosphatidylglycerophosphate phosphohydrolase (EC 3.1.3.27), encoded by HMPREF0833_RS05470.
- 2 Diisopentadecanoylphosphatidylglycerol <-> Glycerol + Isopentadecanoylcardiolipin (B. subtilis) in the cytosol. isopentadecanoyl-cardiolipin synthase, encoded by cls [HMPREF0833_RS06825].
- 2 Phosphatidylglycerol dioctadecanoyl <-> Glycerol + Stearoylcardiolipin (B. subtilis) in the cytosol. stearoyl-cardiolipin synthase, encoded by cls [HMPREF0833_RS06825].
- 2 Diisoheptadecanoylphosphatidylglycerol <-> Glycerol + Isoheptadecanoylcardiolipin (B. subtilis) in the cytosol. isoheptadecanoyl-cardiolipin synthase, encoded by cls [HMPREF0833_RS06825].
- 2 Dianteisoheptadecanoylphosphatidylglycerol <-> Glycerol + Anteisoheptadecanoylcardiolipin (B. subtilis) in the cytosol. anteisoheptadecanoyl-cardiolipin synthase, encoded by cls [HMPREF0833_RS06825].
- 2 Phosphatidylglycerol ditetradecanoyl <-> Glycerol + Myristoylcardiolipin (B. subtilis) in the cytosol. myristoyl-cardiolipin synthase, encoded by cls [HMPREF0833_RS06825].
- 2 Diisohexadecanoylphosphatidylglycerol <-> Glycerol + Isohexadecanoylcardiolipin (B. subtilis) in the cytosol. isohexadecanoyl-cardiolipin synthase, encoded by cls [HMPREF0833_RS06825].
- 2 Phosphatidylglycerol dihexadecanoyl <-> Glycerol + Palmitoylcardiolipin (B. subtilis) in the cytosol. palmitoyl-cardiolipin synthase, encoded by cls [HMPREF0833_RS06825].
- 2 Diisotetradecanoylphosphatidylglycerol <-> Glycerol + Isotetradecanoylcardiolipin (B. subtilis) in the cytosol. isotetradecanoyl-cardiolipin synthase, encoded by cls [HMPREF0833_RS06825].
- 2 Dianteisopentadecanoylphosphatidylglycerol <-> Glycerol + Anteisopentadecanoylcardiolipin (B. subtilis) in the cytosol. anteisopentadecanoyl-cardiolipin synthase, encoded by cls [HMPREF0833_RS06825].
- 41.2914 ATP + 0.00793966 NAD + 0.00793966 NADP + 0.00793966 CoA + 0.00793966 FAD + 0.00793966 Pyridoxal phosphate + 0.00793966 S-Adenosyl-L-methionine + 0.261005 L-Glutamate + 0.00793966 Heme + 0.00793966 Mn2+ + 0.409331 Glycine + 0.00793966 Zn2+ + 0.267561 L-Alanine + 0.0424026 GTP + 0.323695 L-Lysine + 0.148326 L-Aspartate + 0.00793966 GSH + 0.00793966 Sulfate + 0.193398 L-Arginine + 0.0261242 CTP + 0.261005 L-Glutamine + 0.216753 L-Serine + 0.00793966 TPP + 0.00793966 Cu2+ + 0.113498 L-Methionine + 0.0282247 UTP + 0.00793966 Ca2+ + 0.0544956 L-Tryptophan + 0.176189 L-Phenylalanine + 41.257 H+ + 0.11104 L-Tyrosine + 0.056954 L-Cysteine + 0.00793966 Tetrahydrofolate + 0.00793966 Cl- + 0.34746 L-Leucine + 0.0156685 dATP + 0.00793966 Putrescine + 0.0819482 L-Histidine + 0.161028 L-Proline + 0.148326 L-Asparagine + 0.00793966 Co2+ + 0.307716 L-Valine + 0.186842 L-Threonine + 0.00793966 Calomide + 0.00793966 10-Formyltetrahydrofolate + 0.00793966 K+ + 0.00793966 Riboflavin + 0.0112072 dGTP + 0.00793966 Mg + 0.00793966 Spermidine + 0.270429 L-Isoleucine + 0.00793966 5-Methyltetrahydrofolate + 0.0112072 dCTP + 0.0156685 TTP + 0.00793966 Siroheme + 0.00180606 Bactoprenyl diphosphate + 0.00793966 Fe2+ + 0.00793966 fe3 + 0.00180606 tcam + 0.00793966 ACP + 0.00793966 2-Demethylmenaquinone 8 + 0.00793966 Menaquinone 8 + 0.00858713 phosphatidylethanolamine dioctadecanoyl + 0.00858713 Phosphatidylglycerol dioctadecanoyl + 0.00793966 Ubiquinone-8 + 0.00180606 Peptidoglycan polymer (n subunits) + 0.00180606 glycerol teichoic acid (n=45), linked, unsubstituted + 0.00180606 glycerol teichoic acid (n=45), linked, D-ala substituted + 0.00180606 glycerol teichoic acid (n=45), linked, glucose substituted + 0.00858713 Diisoheptadecanoylphosphatidylethanolamine + 0.00858713 Dianteisoheptadecanoylphosphatidylethanolamine + 0.00858713 Diisoheptadecanoylphosphatidylglycerol + 0.00858713 Dianteisoheptadecanoylphosphatidylglycerol + 0.00180606 Stearoyllipoteichoic acid (n=24), linked, unsubstituted + 0.00180606 Isoheptadecanoyllipoteichoic acid (n=24), linked, unsubstituted + 0.00180606 Anteisoheptadecanoyllipoteichoic acid (n=24), linked, unsubstituted + 0.00180606 Stearoyllipoteichoic acid (n=24), linked, glucose substituted + 0.00180606 Isoheptadecanoyllipoteichoic acid (n=24), linked, glucose substituted + 0.00180606 Anteisoheptadecanoyllipoteichoic acid (n=24), linked, glucose substituted + 0.00180606 Stearoyllipoteichoic acid (n=24), linked, N-acetyl-D-glucosamine + 0.00180606 Isoheptadecanoyllipoteichoic acid (n=24), linked, N-acetyl-D-glucosamine + 0.00180606 Anteisoheptadecanoyllipoteichoic acid (n=24), linked, N-acetyl-D-glucosamine + 0.00180606 Stearoyllipoteichoic acid (n=24), linked, D-alanine substituted + 0.00180606 Isoheptadecanoyllipoteichoic acid (n=24), linked, D-alanine substituted + 0.00180606 Anteisoheptadecanoyllipoteichoic acid (n=24), linked, D-alanine substituted + 0.00858713 Stearoylcardiolipin (B. subtilis) + 0.00858713 Isoheptadecanoylcardiolipin (B. subtilis) + 0.00858713 Anteisoheptadecanoylcardiolipin (B. subtilis) + Protein biosynthesis + DNA replication + RNA transcription -> 45.354 H2O + 41.257 ADP + 41.2491 Phosphate + 0.184898 PPi + 0.00793966 Dimethylbenzimidazole + 0.00793966 Cobinamide + Biomass + 0.00793966 apo-ACP + 0.00722423 Peptidoglycan polymer (n-1 subunits) in the cytosol. GramPositiveBiomass auto biomass, no gene assigned.
- Undecaprenyl-diphospho-N-acetylmuramoyl--N-acetylglucosamine-L-ala-D-glu-meso-2-6-diaminopimeloyl-D-ala-D-ala + Peptidoglycan polymer (n-1 subunits) <-> Bactoprenyl diphosphate + Peptidoglycan polymer (n subunits) in the cytosol. Peptidoglycan subunit synthesis, encoded by pbp2a [HMPREF0833_RS06715] and pbp1a [HMPREF0833_RS10040] and pbp1b [HMPREF0833_RS08255].
- Prenol-45n teichoic acid-alanine substituted + Peptidoglycan polymer (n-1 subunits) -> H+ + Undecaprenylphosphate + glycerol teichoic acid (n=45), linked, D-ala substituted in the cytosol. Teichoic acid (D-alanine substituted) export (EC 3.6.3.40), no gene assigned.
- Prenol-45n teichoic acid + Peptidoglycan polymer (n-1 subunits) -> H+ + Undecaprenylphosphate + glycerol teichoic acid (n=45), linked, unsubstituted in the cytosol. Teichoic acid (unsubstituted) export (EC 3.6.3.40), no gene assigned.
- Prenol-45n teichoic acid-glucose substituted + Peptidoglycan polymer (n-1 subunits) -> H+ + Undecaprenylphosphate + glycerol teichoic acid (n=45), linked, glucose substituted in the cytosol. Teichoic acid (glucose substituted) export (EC 3.6.3.40), no gene assigned.
- 2-Methylbutyryl-CoA + ACP <-> CoA + H+ + 2-methylbutyryl-ACP in the cytosol. 2-methylbutanoyl-CoA:[acyl-carrier-protein] transferase (EC 2.3.1.0), encoded by fabD [HMPREF0833_RS09770].
- Malonyl-acyl-carrierprotein- + 2-methylbutyryl-ACP -> CO2 + ACP + 4-methyl-3-oxo-hexanoyl-ACP in the cytosol. 4-methyl-3-oxo-hexanoyl-ACP:malonyl-[acyl-carrier-protein] C-acyltransferase (decarboxylating) (EC 2.3.1.0), encoded by HMPREF0833_RS09755 and fabF [HMPREF0833_RS09780].
- Isobutyryl-CoA + ACP <-> CoA + H+ + isobutyryl-ACP in the cytosol. 2-methylpropionyl-CoA:[acyl-carrier-protein] transferase (EC 2.3.1.0), encoded by fabD [HMPREF0833_RS09770].
- Malonyl-acyl-carrierprotein- + isobutyryl-ACP -> CO2 + ACP + 4-methyl-3-oxo-pentanoyl-ACP in the cytosol. 2-methylpropionyl-ACP:malonyl-[acyl-carrier-protein] C-acyltransferase (decarboxylating) (EC 2.3.1.0), encoded by HMPREF0833_RS09755 and fabF [HMPREF0833_RS09780].
- CoA + 2 H+ + 14-methyl-hexa-decanoyl-ACP <-> fa12coa + ACP in the cytosol. 14-methyl-hexa-decanoyl-ACP:[acyl-carrier-protein] transferase (EC 2.3.1.0), encoded by fabD [HMPREF0833_RS09770].
- fa12coa + 1-anteisoheptadecanoyl-sn-glycerol 3-phosphate -> CoA + H+ + 1,2-dianteisoheptadecanoyl-sn-glycerol 3-phosphate in the cytosol. anteisoheptadecanoyl-1-acylglycerol-3-phosphate O-acyltransferase (EC 2.3.1.51), encoded by HMPREF0833_RS00905.
- ATP + 1,2-Dianteisoheptadecanoyl-sn-glycerol <-> ADP + 1,2-dianteisoheptadecanoyl-sn-glycerol 3-phosphate in the cytosol. anteisoheptadecanoyl-Diacylglycerol kinase (EC 2.7.1.107), encoded by HMPREF0833_RS04575.
- CTP + 1,2-dianteisoheptadecanoyl-sn-glycerol 3-phosphate <-> PPi + H+ + CDP-1,2-dianteisoheptadecanoylglycerol in the cytosol. anteisoheptadecanoyl-phosphatidate cytidylyltransferase (EC 2.7.7.41), encoded by HMPREF0833_RS08780.
- Glycerol-3-phosphate + CDP-1,2-dianteisoheptadecanoylglycerol <-> CMP + Dianteisoheptadecanoylphosphatidylglycerophosphate in the cytosol. anteisoheptadecanoyl-CDPdiacylglycerol:sn-glycerol-3-phosphate 3-phosphatidyltransferase (EC 2.7.8.5), encoded by pgsA [HMPREF0833_RS07150].
- H2O + Dianteisoheptadecanoylphosphatidylglycerophosphate -> Phosphate + H+ + Dianteisoheptadecanoylphosphatidylglycerol in the cytosol. anteisoheptadecanoyl-Phosphatidylglycerophosphate phosphohydrolase (EC 3.1.3.27), encoded by HMPREF0833_RS05470.
- L-Serine + CDP-1,2-dianteisoheptadecanoylglycerol -> CMP + 2 H+ + Dianteisoheptadecanoylphosphatidylserine in the cytosol. anteisoheptadecanoyl-CDPdiacylglycerol-serine O-phosphatidyltransferase (EC 2.7.8.8), no gene assigned.
- 2 H+ + Dianteisoheptadecanoylphosphatidylserine -> CO2 + Dianteisoheptadecanoylphosphatidylethanolamine in the cytosol. anteisoheptadecanoyl-phosphatidylserine decarboxylase (EC 4.1.1.65), no gene assigned.
- Glycerol-3-phosphate + fa12coa -> CoA + 1-anteisoheptadecanoyl-sn-glycerol 3-phosphate in the cytosol. anteisoheptadecanoyl-glycerol-3-phosphate O-acyltransferase (EC 2.3.1.15), encoded by plsY [HMPREF0833_RS02190] and plsX [HMPREF0833_RS07470].
- CoA + 2 H+ + 12-methyl-tetra-decanoyl-ACP <-> fa4coa + ACP in the cytosol. 12-methyl-tetra-decanoyl-ACP:[acyl-carrier-protein] transferase (EC 2.3.1.0), encoded by fabD [HMPREF0833_RS09770].
- Glycerol-3-phosphate + fa4coa -> CoA + 1-anteisopentadecanoyl-sn-glycerol 3-phosphate in the cytosol. anteisopentadecanoyl-glycerol-3-phosphate O-acyltransferase (EC 2.3.1.15), encoded by plsY [HMPREF0833_RS02190] and plsX [HMPREF0833_RS07470].
- fa4coa + 1-anteisopentadecanoyl-sn-glycerol 3-phosphate -> CoA + H+ + 1,2-dianteisopentadecanoyl-sn-glycerol 3-phosphate in the cytosol. anteisopentadecanoyl-1-acylglycerol-3-phosphate O-acyltransferase (EC 2.3.1.51), encoded by HMPREF0833_RS00905.
- CTP + 1,2-dianteisopentadecanoyl-sn-glycerol 3-phosphate <-> PPi + H+ + CDP-1,2-dianteisopentadecanoylglycerol in the cytosol. anteisopentadecanoyl-phosphatidate cytidylyltransferase (EC 2.7.7.41), encoded by HMPREF0833_RS08780.
- Glycerol-3-phosphate + CDP-1,2-dianteisopentadecanoylglycerol <-> CMP + Dianteisopentadecanoylphosphatidylglycerophosphate in the cytosol. anteisopentadecanoyl-CDPdiacylglycerol:sn-glycerol-3-phosphate 3-phosphatidyltransferase (EC 2.7.8.5), encoded by pgsA [HMPREF0833_RS07150].
- H2O + Dianteisopentadecanoylphosphatidylglycerophosphate -> Phosphate + H+ + Dianteisopentadecanoylphosphatidylglycerol in the cytosol. anteisopentadecanoyl-Phosphatidylglycerophosphate phosphohydrolase (EC 3.1.3.27), encoded by HMPREF0833_RS05470.
- ATP + 1,2-Dianteisopentadecanoyl-sn-glycerol <-> ADP + 1,2-dianteisopentadecanoyl-sn-glycerol 3-phosphate in the cytosol. anteisopentadecanoyl-Diacylglycerol kinase (EC 2.7.1.107), encoded by HMPREF0833_RS04575.
- CoA + 2 H+ + 12-methyl-tridecanoyl-ACP <-> fa1coa + ACP in the cytosol. 12-methyl-tridecanoyl-ACP:[acyl-carrier-protein] transferase (EC 2.3.1.0), encoded by fabD [HMPREF0833_RS09770].
- fa1coa + 1-isotetradecanoyl-sn-glycerol 3-phosphate -> CoA + H+ + 1,2-diisotetradecanoyl-sn-glycerol 3-phosphate in the cytosol. isotetradecanoyl-1-acylglycerol-3-phosphate O-acyltransferase (EC 2.3.1.51), encoded by HMPREF0833_RS00905.
- CTP + 1,2-diisotetradecanoyl-sn-glycerol 3-phosphate <-> PPi + H+ + CDP-1,2-diisotetradecanoylglycerol in the cytosol. isotetradecanoyl-phosphatidate cytidylyltransferase (EC 2.7.7.41), encoded by HMPREF0833_RS08780.
- Glycerol-3-phosphate + CDP-1,2-diisotetradecanoylglycerol <-> CMP + Diisotetradecanoylphosphatidylglycerophosphate in the cytosol. isotetradecanoyl-CDPdiacylglycerol:sn-glycerol-3-phosphate 3-phosphatidyltransferase (EC 2.7.8.5), encoded by pgsA [HMPREF0833_RS07150].
- H2O + Diisotetradecanoylphosphatidylglycerophosphate -> Phosphate + H+ + Diisotetradecanoylphosphatidylglycerol in the cytosol. isotetradecanoyl-Phosphatidylglycerophosphate phosphohydrolase (EC 3.1.3.27), encoded by HMPREF0833_RS05470.
- ATP + 1,2-Diisotetradecanoyl-sn-glycerol <-> ADP + 1,2-diisotetradecanoyl-sn-glycerol 3-phosphate in the cytosol. isotetradecanoyl-Diacylglycerol kinase (EC 2.7.1.107), encoded by HMPREF0833_RS04575.
- Glycerol-3-phosphate + fa1coa -> CoA + 1-isotetradecanoyl-sn-glycerol 3-phosphate in the cytosol. isotetradecanoyl-glycerol-3-phosphate O-acyltransferase (EC 2.3.1.15), encoded by plsY [HMPREF0833_RS02190] and plsX [HMPREF0833_RS07470].
- CoA + 2 H+ + 15-methyl-hexa-decanoyl-ACP <-> fa11coa + ACP in the cytosol. 15-methyl-hexa-decanoyl-ACP:[acyl-carrier-protein] transferase (EC 2.3.1.0), encoded by fabD [HMPREF0833_RS09770].
- Glycerol-3-phosphate + fa11coa -> CoA + 1-isoheptadecanoyl-sn-glycerol 3-phosphate in the cytosol. isoheptadecanoyl-glycerol-3-phosphate O-acyltransferase (EC 2.3.1.15), encoded by plsY [HMPREF0833_RS02190] and plsX [HMPREF0833_RS07470].
- fa11coa + 1-isoheptadecanoyl-sn-glycerol 3-phosphate -> CoA + H+ + 1,2-diisoheptadecanoyl-sn-glycerol 3-phosphate in the cytosol. isoheptadecanoyl-1-acylglycerol-3-phosphate O-acyltransferase (EC 2.3.1.51), encoded by HMPREF0833_RS00905.
- ATP + 1,2-Diisoheptadecanoyl-sn-glycerol <-> ADP + 1,2-diisoheptadecanoyl-sn-glycerol 3-phosphate in the cytosol. isoheptadecanoyl-Diacylglycerol kinase (EC 2.7.1.107), encoded by HMPREF0833_RS04575.
- CTP + 1,2-diisoheptadecanoyl-sn-glycerol 3-phosphate <-> PPi + H+ + CDP-1,2-diisoheptadecanoylglycerol in the cytosol. isoheptadecanoyl-phosphatidate cytidylyltransferase (EC 2.7.7.41), encoded by HMPREF0833_RS08780.
- Glycerol-3-phosphate + CDP-1,2-diisoheptadecanoylglycerol <-> CMP + Diisoheptadecanoylphosphatidylglycerophosphate in the cytosol. isoheptadecanoyl-CDPdiacylglycerol:sn-glycerol-3-phosphate 3-phosphatidyltransferase (EC 2.7.8.5), encoded by pgsA [HMPREF0833_RS07150].
- H2O + Diisoheptadecanoylphosphatidylglycerophosphate -> Phosphate + H+ + Diisoheptadecanoylphosphatidylglycerol in the cytosol. isoheptadecanoyl-Phosphatidylglycerophosphate phosphohydrolase (EC 3.1.3.27), encoded by HMPREF0833_RS05470.
- L-Serine + CDP-1,2-diisoheptadecanoylglycerol -> CMP + 2 H+ + Diisoheptadecanoylphosphatidylserine in the cytosol. isoheptadecanoyl-CDPdiacylglycerol-serine O-phosphatidyltransferase (EC 2.7.8.8), no gene assigned.
- 2 H+ + Diisoheptadecanoylphosphatidylserine -> CO2 + Diisoheptadecanoylphosphatidylethanolamine in the cytosol. isoheptadecanoyl-phosphatidylserine decarboxylase (EC 4.1.1.65), no gene assigned.
- CoA + 2 H+ + 14-methyl-pentadecanoyl-ACP <-> fa6coa + ACP in the cytosol. 14-methyl-pentadecanoyl-ACP:[acyl-carrier-protein] transferase (EC 2.3.1.0), encoded by fabD [HMPREF0833_RS09770].
- fa6coa + 1-isohexadecanoyl-sn-glycerol 3-phosphate -> CoA + H+ + 1,2-diisohexadecanoyl-sn-glycerol 3-phosphate in the cytosol. isohexadecanoyl-1-acylglycerol-3-phosphate O-acyltransferase (EC 2.3.1.51), encoded by HMPREF0833_RS00905.
- CTP + 1,2-diisohexadecanoyl-sn-glycerol 3-phosphate <-> PPi + H+ + CDP-1,2-diisohexadecanoylglycerol in the cytosol. isohexadecanoyl-phosphatidate cytidylyltransferase (EC 2.7.7.41), encoded by HMPREF0833_RS08780.
- Glycerol-3-phosphate + CDP-1,2-diisohexadecanoylglycerol <-> CMP + Diisohexadecanoylphosphatidylglycerophosphate in the cytosol. isohexadecanoyl-CDPdiacylglycerol:sn-glycerol-3-phosphate 3-phosphatidyltransferase (EC 2.7.8.5), encoded by pgsA [HMPREF0833_RS07150].
- H2O + Diisohexadecanoylphosphatidylglycerophosphate -> Phosphate + H+ + Diisohexadecanoylphosphatidylglycerol in the cytosol. isohexadecanoyl-Phosphatidylglycerophosphate phosphohydrolase (EC 3.1.3.27), encoded by HMPREF0833_RS05470.
- ATP + 1,2-Diisohexadecanoyl-sn-glycerol <-> ADP + 1,2-diisohexadecanoyl-sn-glycerol 3-phosphate in the cytosol. isohexadecanoyl-Diacylglycerol kinase (EC 2.7.1.107), encoded by HMPREF0833_RS04575.
- Glycerol-3-phosphate + fa6coa -> CoA + 1-isohexadecanoyl-sn-glycerol 3-phosphate in the cytosol. isohexadecanoyl-glycerol-3-phosphate O-acyltransferase (EC 2.3.1.15), encoded by plsY [HMPREF0833_RS02190] and plsX [HMPREF0833_RS07470].
- Isovaleryl-CoA + ACP <-> CoA + H+ + isovaleryl-ACP in the cytosol. 3-methylbutanoyl-CoA:[acyl-carrier-protein] transferase (EC 2.3.1.0), encoded by fabD [HMPREF0833_RS09770].
- Malonyl-acyl-carrierprotein- + isovaleryl-ACP -> CO2 + ACP + 5-methyl-3-oxo-hexanoyl-ACP in the cytosol. 3-methylbutanoyl-ACP:malonyl-[acyl-carrier-protein] C-acyltransferase (decarboxylating) (EC 2.3.1.0), encoded by HMPREF0833_RS09755 and fabF [HMPREF0833_RS09780].
- NADPH + H+ + 5-methyl-3-oxo-hexanoyl-ACP <-> NADP + 5-methyl-3-hydroxy-hexanoyl-ACP in the cytosol. 5-methyl-3-oxo-hexanoyl-ACP:NADP+ oxidoreductase (EC 1.1.1.0), encoded by fabG [HMPREF0833_RS09775].
- 5-methyl-3-hydroxy-hexanoyl-ACP -> H2O + 5-methyl-trans-hex-2-enoyl-ACP in the cytosol. 5-methyl-3-hydroxy-hexanoyl-ACP hydro-lyase (EC 4.2.1.0), no gene assigned.
- NADH + H+ + 5-methyl-trans-hex-2-enoyl-ACP -> NAD + 5-methyl-hexanoyl-ACP in the cytosol. 5-methyl-trans-hex-2-enoyl-ACP:NAD+ oxidoreductase (A-specific) (EC 1.3.1.0), no gene assigned.
- Malonyl-acyl-carrierprotein- + 5-methyl-hexanoyl-ACP -> CO2 + ACP + 7-methyl-3-oxo-octanoyl-ACP in the cytosol. 5-methyl-hexanoyl-ACP:malonyl-[acyl-carrier-protein] C-acyltransferase (decarboxylating) (EC 2.3.1.0), encoded by fabF [HMPREF0833_RS09780] and HMPREF0833_RS09755.
- NADPH + H+ + 7-methyl-3-oxo-octanoyl-ACP <-> NADP + 7-methyl-3-hydroxy-octanoyl-ACP in the cytosol. 7-methyl-3-oxo-octanoyl-ACP:NADP+ oxidoreductase (EC 1.1.1.0), encoded by fabG [HMPREF0833_RS09775].
- 7-methyl-3-hydroxy-octanoyl-ACP -> H2O + 7-methyl-trans-oct-2-enoyl-ACP in the cytosol. 7-methyl-3-hydroxy-octanoyl-ACP hydro-lyase (EC 4.2.1.0), no gene assigned.
- NADH + H+ + 7-methyl-trans-oct-2-enoyl-ACP -> NAD + 7-methyl-octanoyl-ACP in the cytosol. 7-methyl-trans-oct-2-enoyl-ACP:NAD+ oxidoreductase (A-specific) (EC 1.3.1.0), no gene assigned.
- Malonyl-acyl-carrierprotein- + 7-methyl-octanoyl-ACP -> CO2 + ACP + 9-methyl-3-oxo-decanoyl-ACP in the cytosol. 7-methyl-octanoyl-ACP:malonyl-[acyl-carrier-protein] C-acyltransferase (decarboxylating) (EC 2.3.1.0), encoded by fabF [HMPREF0833_RS09780] and HMPREF0833_RS09755.
- NADPH + H+ + 9-methyl-3-oxo-decanoyl-ACP <-> NADP + 9-methyl-3-hydroxy-decanoyl-ACP in the cytosol. 9-methyl-3-oxo-decanoyl-ACP:NADP+ oxidoreductase (EC 1.1.1.0), encoded by fabG [HMPREF0833_RS09775].
- 9-methyl-3-hydroxy-decanoyl-ACP -> H2O + 9-methyl-trans-dec-2-enoyl-ACP in the cytosol. 9-methyl-3-hydroxy-decanoyl-ACP hydro-lyase (EC 4.2.1.0), no gene assigned.
- NADH + H+ + 9-methyl-trans-dec-2-enoyl-ACP -> NAD + 9-methyl-decanoyl-ACP in the cytosol. 9-methyl-trans-dec-2-enoyl-ACP:NAD+ oxidoreductase (A-specific) (EC 1.3.1.0), no gene assigned.
- Malonyl-acyl-carrierprotein- + 9-methyl-decanoyl-ACP -> CO2 + ACP + 11-methyl-3-oxo-dodecanoyl-ACP in the cytosol. 9-methyl-decanoyl-ACP:malonyl-[acyl-carrier-protein] C-acyltransferase (decarboxylating) (EC 2.3.1.0), encoded by fabF [HMPREF0833_RS09780] and HMPREF0833_RS09755.
- NADPH + H+ + 11-methyl-3-oxo-dodecanoyl-ACP <-> NADP + 11-methyl-3-hydroxy-dodecanoyl-ACP in the cytosol. 11-methyl-3-oxo-dodecanoyl-ACP:NADP+ oxidoreductase (EC 1.1.1.0), encoded by fabG [HMPREF0833_RS09775].
- 11-methyl-3-hydroxy-dodecanoyl-ACP -> H2O + 11-methyl-trans-dodec-2-enoyl-ACP in the cytosol. 11-methyl-3-hydroxy-dodecanoyl-ACP hydro-lyase (EC 4.2.1.0), no gene assigned.
- NADH + H+ + 11-methyl-trans-dodec-2-enoyl-ACP -> NAD + 11-methyl-dodecanoyl-ACP in the cytosol. 11-methyl-trans-dodec-2-enoyl-ACP:NAD+ oxidoreductase (A-specific) (EC 1.3.1.0), no gene assigned.
- Malonyl-acyl-carrierprotein- + 11-methyl-dodecanoyl-ACP -> CO2 + ACP + 13-methyl-3-oxo-tetra-decanoyl-ACP in the cytosol. 11-methyl-dodecanoyl-ACP:malonyl-[acyl-carrier-protein] C-acyltransferase (decarboxylating) (EC 2.3.1.0), encoded by fabF [HMPREF0833_RS09780] and HMPREF0833_RS09755.
- NADPH + H+ + 13-methyl-3-oxo-tetra-decanoyl-ACP <-> NADP + 13-methyl-3-hydroxy-tetra-decanoyl-ACP in the cytosol. 13-methyl-3-oxo-tetra-decanoyl-ACP:NADP+ oxidoreductase (EC 1.1.1.0), encoded by fabG [HMPREF0833_RS09775].
- 13-methyl-3-hydroxy-tetra-decanoyl-ACP -> H2O + 13-methyl-trans-tetra-dec-2-enoyl-ACP in the cytosol. 13-methyl-3-hydroxy-tetra-decanoyl-ACP hydro-lyase (EC 4.2.1.0), no gene assigned.
- NADH + H+ + 13-methyl-trans-tetra-dec-2-enoyl-ACP -> NAD + 13-methyl-tetra-decanoyl-ACP in the cytosol. 13-methyl-trans-tetra-dec-2-enoyl-ACP:NAD+ oxidoreductase (A-specific) (EC 1.3.1.0), no gene assigned.
- Malonyl-acyl-carrierprotein- + 13-methyl-tetra-decanoyl-ACP -> CO2 + ACP + 15-methyl-3-oxo-hexa-decanoyl-ACP in the cytosol. 13-methyl-tetra-decanoyl-ACP:malonyl-[acyl-carrier-protein] C-acyltransferase (decarboxylating) (EC 2.3.1.0), encoded by fabF [HMPREF0833_RS09780] and HMPREF0833_RS09755.
- NADPH + H+ + 15-methyl-3-oxo-hexa-decanoyl-ACP <-> NADP + 15-methyl-3-hydroxy-hexa-decanoyl-ACP in the cytosol. 15-methyl-3-oxo-hexa-decanoyl-ACP:NADP+ oxidoreductase (EC 1.1.1.0), encoded by fabG [HMPREF0833_RS09775].
- 15-methyl-3-hydroxy-hexa-decanoyl-ACP -> H2O + 15-methyl-trans-hexa-dec-2-enoyl-ACP in the cytosol. 15-methyl-3-hydroxy-hexa-decanoyl-ACP hydro-lyase (EC 4.2.1.0), no gene assigned.
- NADH + H+ + 15-methyl-trans-hexa-dec-2-enoyl-ACP -> NAD + 15-methyl-hexa-decanoyl-ACP in the cytosol. 15-methyl-trans-hexa-dec-2-enoyl-ACP:NAD+ oxidoreductase (A-specific) (EC 1.3.1.0), no gene assigned.
- NADPH + H+ + 4-methyl-3-oxo-pentanoyl-ACP <-> NADP + 4-methyl-3-hydroxy-pentanoyl-ACP in the cytosol. 4-methyl-3-oxo-pentanoyl-ACP:NADP+ oxidoreductase (EC 1.1.1.0), encoded by fabG [HMPREF0833_RS09775].
- NADPH + H+ + 4-methyl-3-oxo-hexanoyl-ACP <-> NADP + 4-methyl-3-hydroxy-hexanoyl-ACP in the cytosol. 4-methyl-3-oxo-hexanoyl-ACP:NADP+ oxidoreductase (EC 1.1.1.0), encoded by fabG [HMPREF0833_RS09775].
- 4-methyl-3-hydroxy-hexanoyl-ACP -> H2O + 4-methyl-trans-hex-2-enoyl-ACP in the cytosol. 4-methyl-3-hydroxy-hexanoyl-ACP hydro-lyase (EC 4.2.1.0), no gene assigned.
- NADH + H+ + 4-methyl-trans-hex-2-enoyl-ACP -> NAD + 4-methyl-hexanoyl-ACP in the cytosol. 4-methyl-trans-hex-2-enoyl-ACP:NAD+ oxidoreductase (A-specific) (EC 1.3.1.0), no gene assigned.
- Malonyl-acyl-carrierprotein- + 4-methyl-hexanoyl-ACP -> CO2 + ACP + 6-methyl-3-oxo-octanoyl-ACP in the cytosol. 4-methyl-hexanoyl-ACP:malonyl-[acyl-carrier-protein] C-acyltransferase (decarboxylating) (EC 2.3.1.0), encoded by HMPREF0833_RS09755 and fabF [HMPREF0833_RS09780].
- NADPH + H+ + 6-methyl-3-oxo-octanoyl-ACP <-> NADP + 6-methyl-3-hydroxy-octanoyl-ACP in the cytosol. 6-methyl-3-oxo-octanoyl-ACP:NADP+ oxidoreductase (EC 1.1.1.0), encoded by fabG [HMPREF0833_RS09775].
- 6-methyl-3-hydroxy-octanoyl-ACP -> H2O + 6-methyl-trans-oct-2-enoyl-ACP in the cytosol. 6-methyl-3-hydroxy-octanoyl-ACP hydro-lyase (EC 4.2.1.0), no gene assigned.
- NADH + H+ + 6-methyl-trans-oct-2-enoyl-ACP -> NAD + 6-methyl-octanoyl-ACP in the cytosol. 6-methyl-trans-oct-2-enoyl-ACP:NAD+ oxidoreductase (A-specific) (EC 1.3.1.0), no gene assigned.
- Malonyl-acyl-carrierprotein- + 6-methyl-octanoyl-ACP -> CO2 + ACP + 8-methyl-3-oxo-decanoyl-ACP in the cytosol. 6-methyl-octanoyl-ACP:malonyl-[acyl-carrier-protein] C-acyltransferase (decarboxylating) (EC 2.3.1.0), encoded by HMPREF0833_RS09755 and fabF [HMPREF0833_RS09780].
- NADPH + H+ + 8-methyl-3-oxo-decanoyl-ACP <-> NADP + 8-methyl-3-hydroxy-decanoyl-ACP in the cytosol. 8-methyl-3-oxo-decanoyl-ACP:NADP+ oxidoreductase (EC 1.1.1.0), encoded by fabG [HMPREF0833_RS09775].
- 8-methyl-3-hydroxy-decanoyl-ACP -> H2O + 8-methyl-trans-dec-2-enoyl-ACP in the cytosol. 8-methyl-3-hydroxy-decanoyl-ACP hydro-lyase (EC 4.2.1.0), no gene assigned.
- NADH + H+ + 8-methyl-trans-dec-2-enoyl-ACP -> NAD + 8-methyl-decanoyl-ACP in the cytosol. 8-methyl-trans-dec-2-enoyl-ACP:NAD+ oxidoreductase (A-specific) (EC 1.3.1.0), no gene assigned.
- Malonyl-acyl-carrierprotein- + 8-methyl-decanoyl-ACP -> CO2 + ACP + 10-methyl-3-oxo-dodecanoyl-ACP in the cytosol. 8-methyl-decanoyl-ACP:malonyl-[acyl-carrier-protein] C-acyltransferase (decarboxylating) (EC 2.3.1.0), encoded by HMPREF0833_RS09755 and fabF [HMPREF0833_RS09780].
- NADPH + H+ + 10-methyl-3-oxo-dodecanoyl-ACP <-> NADP + 10-methyl-3-hydroxy-dodecanoyl-ACP in the cytosol. 10-methyl-3-oxo-dodecanoyl-ACP:NADP+ oxidoreductase (EC 1.1.1.0), encoded by fabG [HMPREF0833_RS09775].